One subsystem of Path2Models BMID000000140876, a genome-scale metabolic model of Amycolatopsis mediterranei S699: 2 reactions and 5 genes.
The model assigns no subsystems; reactions are grouped by the KEGG pathway of their KEGG reaction, so a group may be only a fragment of its pathway. Arrows are two-way because the pipeline did not curate directions.

1. R07809_c, EC 3.2.1.52
   H2O + MNXM9280 ⇌ N-acetyl-D-galactosamine + MNXM9325  (intracellular)
   Genes: RAM_RS16680 [RAM_16855] or RAM_RS25420 [RAM_25800] or RAM_RS30535 [RAM_31120] or RAM_RS33560 [RAM_34245] or RAM_RS41615 [RAM_42445]

2. R07810_c, EC 3.2.1.52
   H2O + MNXM7904 ⇌ N-acetyl-D-galactosamine + MNXM9325  (intracellular)
   Genes: RAM_RS16680 [RAM_16855] or RAM_RS25420 [RAM_25800] or RAM_RS30535 [RAM_31120] or RAM_RS33560 [RAM_34245] or RAM_RS41615 [RAM_42445]

Subsystem: Glycosaminoglycan degradation